One subsystem of 2702.154 (emmamglass/bacterialvaginosis_interactions), a genome-scale metabolic model of Gardnerella vaginalis: 33 reactions and 6 genes.
The model file names no subsystems; reactions are grouped by the subsystem or pathway that their identifiers have in BiGG, VMH, KEGG or MetaCyc, so a group may be only a fragment of its pathway.
Identifiers like gvg:HMPREF0421_20952 are KEGG genes, often of other species, which seem to stand in for this genome's matching genes.

1. Acyl-Coenzyme A Ligase, EC 6.2.1.3
   ATP + CoA + Palmitate → PPi + AMP + H+ + Palmitoyl-CoA  (cytosol)
   Genes: gvg:HMPREF0421_20952 or gvg:HMPREF0421_20805 or gvh:HMPREF9231_0834

2. 3-Oxo-Dodecanoyl-[Acyl-Carrier Protein] Reductase, EC 1.1.1.100, 2.3.1.85, 2.3.1.86
   D-3-Hydroxydodecanoyl-[acp] + NADP ⇌ 3-oxododecanoyl-acp + NADPH  (cytosol)
   Genes: gvg:HMPREF0421_21228 or gvh:HMPREF9231_0565

3. 3-oxo-dodecanoyl-[acyl-carrier protein] synthase, EC 2.3.1.179, 2.3.1.180, 2.3.1.41
   Decanoyl-ACP + Malonyl-acyl-carrierprotein- ⇌ CO2 + 3-oxododecanoyl-acp + ACP  (cytosol)
   Genes: gvg:HMPREF0421_21228

4. 3-oxoacyl-[acyl-carrier-protein] synthase, EC 2.3.1.179, 2.3.1.180, 2.3.1.41
   Myristoyl-ACP + Malonyl-acyl-carrierprotein- ⇌ 3-oxohexadecanoyl-acp + CO2 + ACP  (cytosol)
   Genes: gvg:HMPREF0421_21228

5. (3R)-3-Hydroxypalmitoyl-[acyl-carrier-protein]:NADP+ oxidoreductase, EC 1.1.1.100, 2.3.1.85, 2.3.1.86
   R-3-hydroxypalmitoyl-acyl-carrierprotein- + NADP + 2 H+ ⇌ NADPH + 3-oxohexadecanoyl-acp  (cytosol)
   Genes: gvg:HMPREF0421_21228 or gvh:HMPREF9231_0565

6. Acetoacetyl-[Acyl-Carrier Protein] Synthase, EC 2.3.1.179, 2.3.1.180, 2.3.1.41
   Acetyl-ACP + Malonyl-acyl-carrierprotein- ⇌ Acetoacetyl-ACP + CO2 + ACP  (cytosol)
   Genes: gvg:HMPREF0421_21228

7. (3R)-3-Hydroxybutanoyl-[acyl-carrier protein]:NADP+ oxidoreductase, EC 1.1.1.100, 2.3.1.85, 2.3.1.86
   (R)-3-Hydroxybutanoyl-[acyl-carrier protein] + NADP ⇌ NADPH + Acetoacetyl-ACP  (cytosol)
   Genes: gvg:HMPREF0421_21228 or gvh:HMPREF9231_0565

8. 3-Oxoacyl-[Acyl-Carrier-Protein] Synthase Homolog, EC 2.3.1.-, 2.3.1.179, 2.3.1.41
   hexadecanoyl-acp + H+ + Malonyl-acyl-carrierprotein- ⇌ 3-Oxostearoyl-[acp] + CO2 + ACP  (cytosol)
   Genes: gvg:HMPREF0421_21228

9. Beta-Ketoacyl-Acp Synthetase, EC 2.3.1.179, 2.3.1.180, 2.3.1.41
   Dodecanoyl-ACP + Malonyl-acyl-carrierprotein- ⇌ CO2 + 3-oxotetradecanoyl-acp + ACP  (cytosol)
   Genes: gvg:HMPREF0421_21228

10. 3-Oxo-Meristoyl-[Acyl-Carrier Protein] Reductase, EC 1.1.1.100, 2.3.1.85, 2.3.1.86
   HMA + NADP ⇌ 3-oxotetradecanoyl-acp + NADPH  (cytosol)
   Genes: gvg:HMPREF0421_21228 or gvh:HMPREF9231_0565

11. FabD, EC 2.3.1.39, 2.3.1.85, 2.3.1.86
   Malonyl-CoA + H+ + ACP ⇌ CoA + Malonyl-acyl-carrierprotein-  (cytosol)
   Genes: gvg:HMPREF0421_21228

12. 3-oxo-decanoyl-[acyl-carrier protein] synthase, EC 2.3.1.179, 2.3.1.180, 2.3.1.41
   Octanoyl-ACP + Malonyl-acyl-carrierprotein- ⇌ 3-oxodecanoyl-acp + CO2 + ACP  (cytosol)
   Genes: gvg:HMPREF0421_21228

13. (3R)-3-Hydroxydecanoyl-[acyl-carrier-protein]:NADP+ oxidoreductase, EC 1.1.1.100, 2.3.1.85, 2.3.1.86
   (R)-3-Hydroxydecanoyl-[acyl-carrier protein] + NADP ⇌ NADPH + H+ + 3-oxodecanoyl-acp  (cytosol)
   Genes: gvg:HMPREF0421_21228 or gvh:HMPREF9231_0565

14. 3-oxoacyl-[acyl-carrier-protein] synthase III, beta-ketoacyl-ACP synthase III / 3-ketoacyl-acyl carrier protein synthase III (KAS III), EC 2.3.1.179, 2.3.1.180, 2.3.1.38
   Acetyl-CoA + ACP ⇌ CoA + Acetyl-ACP  (cytosol)
   Genes: gvg:HMPREF0421_21228

15. 3-oxo-hexanoyl-[acyl-carrier protein] synthase, EC 2.3.1.179, 2.3.1.180, 2.3.1.41
   Butyryl-ACP + Malonyl-acyl-carrierprotein- ⇌ 3-Oxohexanoyl-[acp] + CO2 + ACP  (cytosol)
   Genes: gvg:HMPREF0421_21228

16. 3-Hydroxyhexanoyl-[Acyl-Carrier Protein] Reductase, EC 1.1.1.100, 2.3.1.85, 2.3.1.86
   NADP + D-3-Hydroxyhexanoyl-[acp] ⇌ NADPH + 3-Oxohexanoyl-[acp]  (cytosol)
   Genes: gvg:HMPREF0421_21228 or gvh:HMPREF9231_0565

17. 3-oxo-octanoyl-[acyl-carrier protein] synthase, EC 2.3.1.179, 2.3.1.180, 2.3.1.41
   H+ + Hexanoyl-ACP + Malonyl-acyl-carrierprotein- ⇌ CO2 + 3-oxooctanoyl-acp + ACP  (cytosol)
   Genes: gvg:HMPREF0421_21228

18. (3R)-3-Hydroxyoctanoyl-[acyl-carrier-protein]:NADP+ oxidoreductase, EC 1.1.1.100, 2.3.1.85, 2.3.1.86
   (R)-3-Hydroxyoctanoyl-[acyl-carrier protein] + NADP ⇌ 3-oxooctanoyl-acp + NADPH + H+  (cytosol)
   Genes: gvg:HMPREF0421_21228 or gvh:HMPREF9231_0565

19. Trans Dodec-2-Enoyl-[Acp] Reductase, EC 1.3.1.9, 2.3.1.86
   Dodecanoyl-ACP + NAD ⇌ (2E)-Dodecenoyl-[acp] + NADH + 2 H+  (cytosol)
   Genes: gvg:HMPREF0421_21228

20. Fatty-Acid Synthase, EC 2.3.1.85, 2.3.1.86, 4.2.1.58
   D-3-Hydroxydodecanoyl-[acp] ⇌ H2O + (2E)-Dodecenoyl-[acp]  (cytosol)
   Genes: gvg:HMPREF0421_21228

21. 2enoyl-acp reductase (c10:0), EC 1.3.1.9, 2.3.1.86
   Decanoyl-ACP + NAD ⇌ (2E)-Decenoyl-[acp] + NADH + 2 H+  (cytosol)
   Genes: gvg:HMPREF0421_21228

22. Fatty-Acid Synthase, EC 2.3.1.85, 2.3.1.86, 4.2.1.58
   (R)-3-Hydroxydecanoyl-[acyl-carrier protein] ⇌ H2O + H+ + (2E)-Decenoyl-[acp]  (cytosol)
   Genes: gvg:HMPREF0421_21228

23. Fatty-Acid Synthase, EC 2.3.1.85, 2.3.1.86, 4.2.1.58
   (R)-3-Hydroxyoctanoyl-[acyl-carrier protein] ⇌ (2E)-Octenoyl-[acp] + H2O  (cytosol)
   Genes: gvg:HMPREF0421_21228

24. Trans Oct-2-Enoyl-[Acp] Reductase, EC 1.3.1.9, 2.3.1.86
   Octanoyl-ACP + NAD ⇌ NADH + H+ + (2E)-Octenoyl-[acp]  (cytosol)
   Genes: gvg:HMPREF0421_21228

25. Fatty-Acid Synthase, EC 2.3.1.85, 2.3.1.86, 4.2.1.59
   HMA ⇌ (2E)-Tetradecenoyl-[acp] + H2O  (cytosol)
   Genes: gvg:HMPREF0421_21228

26. C-acyltransferase(decarboxylating, oxoacyl- and enoyl-reducing), EC 1.3.1.9, 2.3.1.86
   NAD + Myristoyl-ACP ⇌ NADH + 2 H+ + (2E)-Tetradecenoyl-[acp]  (cytosol)
   Genes: gvg:HMPREF0421_21228

27. 2enoyl-acp reductase (c16:0), EC 1.3.1.9, 2.3.1.86
   NAD + hexadecanoyl-acp ⇌ (2E)-Hexadecenoyl-[acp] + NADH + H+  (cytosol)
   Genes: gvg:HMPREF0421_21228

28. Fatty-Acid Synthase, EC 2.3.1.85, 2.3.1.86, 4.2.1.61
   2 H+ + R-3-hydroxypalmitoyl-acyl-carrierprotein- ⇌ H2O + (2E)-Hexadecenoyl-[acp]  (cytosol)
   Genes: gvg:HMPREF0421_21228

29. Trans Hex-2-Enoyl-[Acp]-Reductase, EC 1.3.1.9, 2.3.1.86
   Hexanoyl-ACP + NAD ⇌ (2E)-Hexenoyl-[acp] + NADH + H+  (cytosol)
   Genes: gvg:HMPREF0421_21228

30. Fatty-Acid Synthase, EC 2.3.1.85, 2.3.1.86, 4.2.1.58
   D-3-Hydroxyhexanoyl-[acp] ⇌ H2O + (2E)-Hexenoyl-[acp]  (cytosol)
   Genes: gvg:HMPREF0421_21228

31. 2enoyl-acp reductase (c4:0), EC 1.3.1.9, 2.3.1.86
   Butyryl-ACP + NAD ⇌ But-2-enoyl-[acyl-carrier protein] + NADH + 2 H+  (cytosol)
   Genes: gvg:HMPREF0421_21228

32. Crotonoyl-[Acyl-Carrier-Protein] Hydratase, EC 4.2.1.58
   (R)-3-Hydroxybutanoyl-[acyl-carrier protein] ⇌ H2O + But-2-enoyl-[acyl-carrier protein]  (cytosol)
   Genes: gvg:HMPREF0421_21228

33. ACCOACr, EC 6.4.1.2
   ATP + Acetyl-CoA + H2CO3 → ADP + Phosphate + H+ + Malonyl-CoA  (cytosol)
   Genes: gvg:HMPREF0421_21230

Genes: gvg:HMPREF0421_20952, gvg:HMPREF0421_20805, gvh:HMPREF9231_0834, gvg:HMPREF0421_21228, gvh:HMPREF9231_0565, gvg:HMPREF0421_21230

Subsystem: Fatty acid biosynthesis